De Novo Triacylglycerol Biosynthesis TG(i-21:0/i-14:0/i-18:0) (SMP0111442, PW112485)

Organism: Bos taurus
Category: Metabolic

Description
A triglyceride (TG, triacylglycerol, TAG, or triacylglyceride) is an ester derived from glycerol and three fatty acids. Triglycerides are the main constituents of body fat in humans and other animals, as well as vegetable fat. They are also present in the blood to enable the bidirectional transference of adipose fat and blood glucose from the liver, and are a major component of human skin oils (Wikipedia). De novo biosynthesis of triglycerides is also known as the phosphatidic acid pathway, and it is mainly associated with the liver and adipose tissue. All membrane-localized enzymes are coloured dark green in the image. First, dihydroxyacetone phosphate (or glycerone phosphate) from glycolysis is used by the cytosolic enzyme glycerol-3-phosphate dehydrogenase [NAD(+)] to synthesize sn-glycerol 3-phosphate. Second, the mitochondrial outer membrane enzyme glycerol-3-phosphate acyltransferase esterifies an acyl-group to the sn-1 position of sn-glycerol 3-phosphate to form 1-acyl-sn-glycerol 3-phosphate (lysophosphatidic acid or LPA). The next three steps are localized to the endoplasmic reticulum membrane. The enzyme 1-acyl-sn-glycerol-3-phosphate acyltransferase converts LPA into phosphatidic acid (1,2-diacyl-sn-glycerol 3-phosphate) by esterifying an acyl-group to the sn-2 position of the glycerol backbone. Next, magnesium-dependent phosphatidate phosphatase catalyzes the conversion of phosphatidic acid into diacylglycerol. Last, the enzyme diacylglycerol O-acyltransferase synthesizes triacylglycerol from diacylglycerol and a fatty acyl-CoA.

Proteins
Glycerol-3-phosphate dehydrogenase [NAD(+)], cytoplasmic (GPD1, Q5EA88); Dihydroxyacetone phosphate acyltransferase (GNPAT, A4IF87); Lipin 1 (LPIN1, E1BPE8); Diacylglycerol O-acyltransferase 1 (DGAT1, Q8MK44); 1-acyl-sn-glycerol-3-phosphate acyltransferase alpha (AGPAT1, Q95JH2)

Metabolites
Coenzyme A; DG(i-21:0/i-14:0/0:0); Dihydroxyacetone phosphate; Glycerol 3-phosphate; Hydrogen Ion; Isoheneicosanoyl-CoA; Isooctadecanoyl-CoA; Isotetradecanoyl-CoA; LPA(i-21:0/0:0); NAD; NADH; PA(i-21:0/i-14:0); Phosphate; TG(i-21:0/i-14:0/i-18:0); Water

Reactions
1. NADH + Dihydroxyacetone phosphate + Hydrogen Ion => NAD + Glycerol 3-phosphate; catalyst: Glycerol-3-phosphate dehydrogenase [NAD(+)], cytoplasmic (GPD1)
2. Isoheneicosanoyl-CoA + Glycerol 3-phosphate => Coenzyme A + LPA(i-21:0/0:0); catalyst: Dihydroxyacetone phosphate acyltransferase (GNPAT)
3. Transport: LPA(i-21:0/0:0) [Mitochondrial Outer Membrane] => LPA(i-21:0/0:0) [Endoplasmic Reticulum Membrane]
4. LPA(i-21:0/0:0) + Isotetradecanoyl-CoA => Coenzyme A + PA(i-21:0/i-14:0); catalyst: 1-acyl-sn-glycerol-3-phosphate acyltransferase alpha (AGPAT1)
5. Water + PA(i-21:0/i-14:0) => DG(i-21:0/i-14:0/0:0) + Phosphate; catalyst: Lipin 1 (LPIN1)
6. Isooctadecanoyl-CoA + DG(i-21:0/i-14:0/0:0) => Coenzyme A + TG(i-21:0/i-14:0/i-18:0); catalyst: Diacylglycerol O-acyltransferase 1 (DGAT1)

Linked pathways
Glycolysis via Dihydroxyacetone phosphate